One subsystem of Clostridium difficile 630 (csbl/Jenior_CdifficileGENRE_2021), a genome-scale metabolic model of Clostridioides difficile 630: 4 reactions and 2 genes.
The model file names no subsystems; reactions are grouped by the subsystem or pathway that their identifiers have in BiGG, VMH, KEGG or MetaCyc, so a group may be only a fragment of its pathway.

reaction | equation | compartment | EC | gene rule | PMID
meso-2,6-diaminoheptanedioate carboxy-lyase (L-lysine-forming) | H+ + meso-2,6-Diaminopimelate → CO2 + L-Lysine | cytosol | 4.1.1.20 | 272563.8.peg.1897 or 272563.8.peg.2160 | -
2,3,4,5-Tetrahydrodipicolinate:NAD+ oxidoreductase | NADH + H+ + Dihydrodipicolinate → NAD + tetrahydrodipicolinate | cytosol | 1.3.1.26 | - | -
UDP-N-acetylmuramoyl-L-alanyl-D-glutamate:(L)-meso-2,6-diaminoheptanedioate gamma-ligase (ADP-forming) | ATP + meso-2,6-Diaminopimelate + UDP-N-acetylmuramoyl-L-alanyl-D-glutamate → ADP + Phosphate + H+ + UDP-N-acetylmuramoyl-L-alanyl-D-gamma-glutamyl-meso-2-6-diaminopimelate | cytosol | 6.3.2.13 | - | -
UDP-N-acetylmuramoyl-L-alanyl-D-glutamyl-meso-2,6-diaminoheptanedioate:D-alanyl-D-alanine ligase(ADP-forming) | ATP + Ala-Ala + UDP-N-acetylmuramoyl-L-alanyl-D-gamma-glutamyl-meso-2-6-diaminopimelate → ADP + Phosphate + H+ + UDP-N-acetylmuramoyl-L-alanyl-D-glutamyl-6-carboxy-L-lysyl-D-alanyl- D-alanine | cytosol | 6.3.2.10, 6.3.2.15 | - | -

Genes: 272563.8.peg.1897, 272563.8.peg.2160

Subsystem: Lysine biosynthesis